One subsystem of tullyi_gcf (tomstoten/bionetwork_project), a genome-scale metabolic model of an organism or community that the file does not name: 4 reactions.
The model file names no subsystems; reactions are grouped by the subsystem or pathway that their identifiers have in BiGG, VMH, KEGG or MetaCyc, so a group may be only a fragment of its pathway.

1. Trithionate: (acceptor) oxidoreductase, EC 1.8.99.3
   Trithionate + A + 3 H2O <=> AH2 + 3 Sulfite  (cytosol)

2. sulfite reductase (NADH)
   3 NADH + 3 H+ + Sulfite <=> 3 H2O + 3 NAD + H2S  (cytosol)

3. Trithionate thiosulfohydrolase, EC 3.12.1.1
   Trithionate + H2O => Sulfate + H+ + H2S2O3  (cytosol)

4. rxn40040_c
   8 Cytochrome c3+ + 5 H2O + H2S2O3 <=> 8 Cytochrome c2+ + 2 Sulfate + 11 H+  (cytosol)

Subsystem: Sulfur metabolism